One subsystem of AGORA2 Staphylococcus aureus PPUKM 775 2009, a genome-scale metabolic model of Staphylococcus aureus PPUKM 775 2009, version 2.01: 7 reactions and 7 genes.

1. N-acetylglutamate synthase, EC 2.3.1.1
   Acetyl-CoA + L-glutamate => N-acetyl-L-glutamate(2-) + Coenzyme A + proton  (cytosol)
   Genes: 1235278.3.173_19_1.peg or 1235278.3.173_19_1.peg

2. Acetylornithine deacetylase, reversible, EC 3.5.1.14, 3.5.1.16
   N(2)-acetyl-L-ornithine + Water <=> Acetate + Ornithine  (cytosol)
   Genes: 1235278.3.175.peg or 1235278.3.941.peg

3. ornithine carbamoyltransferase, EC 2.1.3.3
   Carbamoyl phosphate + Ornithine <=> L-citrulline + proton + hydrogenphosphate  (cytosol)
   Genes: 1235278.3.1078_21.peg or 1235278.3.2832_21.peg

4. Ornithine Decarboxylase, EC 4.1.1.17
   proton + Ornithine => Carbon dioxide + Putrescine  (cytosol)

5. Spermidine Synthase, EC 2.5.1.16
   S-Adenosylmethioninamine + Putrescine => 5-Methylthioadenosine + proton + Spermidine  (cytosol)

6. N-acetyl-g-glutamyl-phosphate reductase, EC 1.2.1.38
   2-acetamido-5-oxopentanoate + Nicotinamide adenine dinucleotide phosphate + hydrogenphosphate <=> N-acetyl-L-gamma-glutamyl phosphate(3-) + proton + Nicotinamide adenine dinucleotide phosphate - reduced  (cytosol)
   Genes: 1235278.3.172.peg

7. Arginase, EC 3.5.3.1
   L-arginine + Water => Ornithine + Urea  (cytosol)
   Genes: C769_RS0111675

Subsystem: Urea cycle